Biosynthesis of nucleotide sugars - Trichosporon asahii var. asahii
KEGG pathway tasa01250
Organism: Trichosporon asahii var. asahii (Eukaryotes > Fungi > Basidiomycetes > Tremellomycetes)
Genes are placed on KEGG's reference pathway by orthology. The organism may not use every step.
Class: Pathway map

[UDP-Glc biosynthesis, Glc => UDP-Glc (module M00549, complete in this genome)]
Step 1: alpha-D-Glucose => alpha-D-Glucose 6-phosphate. ATP + alpha-D-Glucose <=> ADP + alpha-D-Glucose 6-phosphate (R01786, EC 2.7.1.1). Catalysed by hexokinase: A1Q1_08149, A1Q1_08185.
Step 2: alpha-D-Glucose 6-phosphate => D-Glucose 1-phosphate. D-Glucose 1-phosphate <=> alpha-D-Glucose 6-phosphate (R00959, EC 5.4.2.2). Catalysed by phosphoglucomutase: A1Q1_03359.
Step 3: D-Glucose 1-phosphate => UDP-glucose. UTP + D-Glucose 1-phosphate <=> Diphosphate + UDP-glucose (R00289, EC 2.7.7.9). Catalysed by UTP--glucose-1-phosphate uridylyltransferase: A1Q1_07213.

[GDP-Man biosynthesis, Man => GDP-Man (module M01015, complete in this genome)]
Step 1: D-Mannose => D-Mannose 6-phosphate. ATP + D-Mannose <=> ADP + D-Mannose 6-phosphate (R01326, EC 2.7.1.1). Catalysed by hexokinase: A1Q1_08149, A1Q1_08185.
Step 2: D-Mannose 6-phosphate <=> D-Mannose 1-phosphate (R01818, EC 5.4.2.8). Catalysed by phosphomannomutase: A1Q1_03039.
Step 3: D-Mannose 1-phosphate => GDP-mannose. GTP + D-Mannose 1-phosphate <=> Diphosphate + GDP-mannose (R00885, EC 2.7.7.13). Catalysed by mannose-1-phosphate guanylyltransferase: A1Q1_01429, A1Q1_02767.

[UDP-Gal biosynthesis, Gal => UDP-Gal (module M00554, complete in this genome)]
Step 1: alpha-D-Galactose => alpha-D-Galactose 1-phosphate. ATP + alpha-D-Galactose <=> ADP + alpha-D-Galactose 1-phosphate (R01092, EC 2.7.1.6). Catalysed by galactokinase: A1Q1_07994.
Step 2: alpha-D-Galactose 1-phosphate => UDP-alpha-D-galactose. UDP-glucose + alpha-D-Galactose 1-phosphate <=> D-Glucose 1-phosphate + UDP-alpha-D-galactose (R00955, EC 2.7.7.12). Catalysed by UDPglucose--hexose-1-phosphate uridylyltransferase: A1Q1_07004.

[UDP-GlcNAc biosynthesis, eukaryotes, Fru-6P => UDP-GlcNAc (module M00892, partly present)]
Step 1: D-Fructose 6-phosphate => D-Glucosamine 6-phosphate. L-Glutamine + D-Fructose 6-phosphate <=> L-Glutamate + D-Glucosamine 6-phosphate (R00768, EC 2.6.1.16). Catalysed by glutamine---fructose-6-phosphate transaminase (isomerizing): A1Q1_07778.
Step 2: D-Glucosamine 6-phosphate => N-Acetyl-D-glucosamine 6-phosphate. Reaction R02058. No gene is listed for this step.
Step 3: N-Acetyl-D-glucosamine 6-phosphate <=> N-Acetyl-alpha-D-glucosamine 1-phosphate (R08193, EC 5.4.2.3). Catalysed by phosphoacetylglucosamine mutase: A1Q1_02193.
Step 4: N-Acetyl-alpha-D-glucosamine 1-phosphate => UDP-N-acetyl-alpha-D-glucosamine. UTP + N-Acetyl-alpha-D-glucosamine 1-phosphate <=> Diphosphate + UDP-N-acetyl-alpha-D-glucosamine (R00416, EC 2.7.7.23). Catalysed by UDP-N-acetylglucosamine/UDP-N-acetylgalactosamine diphosphorylase: A1Q1_07144.

[UDP-Xyl/L-Ara biosynthesis, UDP-Glc => UDP-Xyl => UDP-L-Ala (module M00997, partly present)]
Step 1: UDP-glucose => UDP-glucuronate. UDP-glucose + H2O + 2 NAD+ <=> UDP-glucuronate + 2 NADH + 2 H+ (R00286, EC 1.1.1.22). Catalysed by UDPglucose 6-dehydrogenase: A1Q1_02671.
Step 2: UDP-glucuronate => UDP-D-xylose. UDP-glucuronate <=> UDP-D-xylose + CO2 (R01384, EC 4.1.1.35). Catalysed by UDP-glucuronate decarboxylase: A1Q1_01427.
Step 3: UDP-D-xylose <=> UDP-L-arabinose. Reaction R01473. No gene is listed for this step.

[Further reactions]
D-Fructose 6-phosphate <=> D-Mannose 6-phosphate. D-Mannose 6-phosphate <=> D-Fructose 6-phosphate (R00772, EC 5.3.1.8). Catalysed by mannose-6-phosphate isomerase: A1Q1_00583.
N-Acetyl-alpha-D-galactosamine 1-phosphate => UDP-N-acetyl-D-galactosamine. UTP + N-Acetyl-alpha-D-galactosamine 1-phosphate <=> Diphosphate + UDP-N-acetyl-D-galactosamine (R10183, EC 2.7.7.83). Catalysed by UDP-N-acetylglucosamine/UDP-N-acetylgalactosamine diphosphorylase: A1Q1_07144.
myo-Inositol => D-Glucuronate. myo-Inositol + Oxygen <=> D-Glucuronate + H2O (R01184, EC 1.13.99.1). Catalysed by inositol oxygenase: A1Q1_01072.
UDP-glucose <=> UDP-alpha-D-galactose (R00291, EC 5.1.3.2). Catalysed by UDP-glucose 4-epimerase: A1Q1_03785, A1Q1_05472.
alpha-D-Glucose 6-phosphate <=> D-Fructose 6-phosphate (R13199, EC 5.3.1.9). Catalysed by glucose-6-phosphate isomerase: A1Q1_08228.
D-Fructose => D-Fructose 6-phosphate. ATP + D-Fructose <=> ADP + D-Fructose 6-phosphate (R00760, EC 2.7.1.1). Catalysed by hexokinase: A1Q1_08149, A1Q1_08185.
D-Glucosamine => D-Glucosamine 6-phosphate. ATP + D-Glucosamine <=> ADP + D-Glucosamine 6-phosphate (R01961, EC 2.7.1.1). Catalysed by hexokinase: A1Q1_08149, A1Q1_08185.

[Modules complete in this genome]
UDP-Glc biosynthesis, Glc => UDP-Glc (M00549)
UDP-Gal biosynthesis, Gal => UDP-Gal (M00554)
GDP-Man biosynthesis, Man => GDP-Man (M01015)
GDP-Man biosynthesis, Fru-6P => GDP-Man (M01000)
